Bacterial chemotaxis - Shewanella baltica BA175
KEGG pathway sbb02030
Organism: Shewanella baltica BA175 (Prokaryotes > Bacteria > other Gammaproteobacteria > Shewanella)
Projected from a reference pathway through KEGG orthologs, so not all of it need apply to this organism.
Class: Cellular Processes > Cell motility

Chemotaxis is the process by which cells sense chemical gradients in their environment and then move towards more favorable conditions. In chemotaxis, events at the receptors control autophosphorylation of the CheA histidine kinase, and the phosphohistidine is the substrate for the response regulator CheY, which catalyzes the transfer of the phosphoryl group to a conserved aspartate. The resulting CheY-P can interact with the switch mechanism in the motor. This interaction causes a change in behavior, such as in direction or speed of rotation of flagella.

[Interactions and regulation (reference wiring, genes placed by orthology)]
Sbal175_1450 [cheA]/Sbal175_2160 [cheA] activates Sbal175_1448 [cheY]/Sbal175_2159 [cheY]/Sbal175_3738 [cheY], Sbal175_1451 [cheB]/Sbal175_2165 [cheB] and Sbal175_1173 [cheV] group (Sbal175_1173 [cheV], Sbal175_1407 [cheV], Sbal175_1555 [cheV], Sbal175_1736 [cheV]) by phosphorylation.
Sbal175_1451 [cheB]/Sbal175_2165 [cheB] activates and inhibits Sbal175_0925 [mcp] group (Sbal175_0925 [mcp], Sbal175_1000 [mcp], Sbal175_1283 [mcp], Sbal175_1371 [mcp], Sbal175_1620 [mcp], Sbal175_1626 [mcp], Sbal175_2021 [mcp], Sbal175_2027 [mcp], Sbal175_2156 [mcp], Sbal175_2162 [mcp], Sbal175_2482 [mcp], Sbal175_2588 [mcp], Sbal175_3037 [mcp], Sbal175_3140 [mcp], Sbal175_3189 [mcp], Sbal175_3249 [mcp], Sbal175_3291 [mcp], Sbal175_3327 [mcp], Sbal175_3359 [mcp], Sbal175_3386 [mcp], Sbal175_3400 [mcp], Sbal175_3484 [mcp], Sbal175_3534 [mcp], Sbal175_3580 [mcp], Sbal175_3658 [mcp], Sbal175_3969 [mcp], Sbal175_3977 [mcp], Sbal175_4052 [mcp], Sbal175_4053 [mcp], Sbal175_4086 [mcp], Sbal175_4162 [mcp]) and Sbal175_1265 [aer]/Sbal175_3045 [aer]/Sbal175_3703 [aer] by demethylation.
Sbal175_1265 [aer]/Sbal175_3045 [aer]/Sbal175_3703 [aer] activates the complex of Sbal175_1454 [cheW]/Sbal175_1455 [cheW]/Sbal175_2161 [cheW] + Sbal175_1450 [cheA]/Sbal175_2160 [cheA].
Sbal175_0925 [mcp] group activates the complex of Sbal175_1454 [cheW]/Sbal175_1455 [cheW]/Sbal175_2161 [cheW] + Sbal175_1450 [cheA]/Sbal175_2160 [cheA].
Sbal175_1448 [cheY]/Sbal175_2159 [cheY]/Sbal175_3738 [cheY] acts indirectly on the complex of Sbal175_0427 [fliN]/Sbal175_1438 [fliN] + Sbal175_1437 [fliM] + Sbal175_0432 [fliG]/Sbal175_1431 [fliG].
The complex of Sbal175_0427 [fliN]/Sbal175_1438 [fliN] + Sbal175_1437 [fliM] + Sbal175_0432 [fliG]/Sbal175_1431 [fliG] acts indirectly on the complex of Sbal175_0461 [motA]/Sbal175_2977 [motA] + Sbal175_0462 [motB]/Sbal175_2976 [motB].
Sbal175_2164 [cheD] activates Sbal175_0925 [mcp] group and Sbal175_1265 [aer]/Sbal175_3045 [aer]/Sbal175_3703 [aer].
Sbal175_1408 [cheR]/Sbal175_2163 [cheR] activates and inhibits Sbal175_0925 [mcp] group and Sbal175_1265 [aer]/Sbal175_3045 [aer]/Sbal175_3703 [aer] by methylation.
Sbal175_1449 [cheZ] inhibits Sbal175_1448 [cheY]/Sbal175_2159 [cheY]/Sbal175_3738 [cheY] by dephosphorylation.
Sbal175_0803 [cheX] inhibits Sbal175_1448 [cheY]/Sbal175_2159 [cheY]/Sbal175_3738 [cheY] by dephosphorylation.
Sbal175_0427 [fliN]/Sbal175_1438 [fliN] inhibits Sbal175_1448 [cheY]/Sbal175_2159 [cheY]/Sbal175_3738 [cheY] by dephosphorylation.

[Genes]
Sbal175_0925: methyl-accepting chemotaxis sensory transducer [K03406]
Sbal175_1000: methyl-accepting chemotaxis sensory transducer with Pas/Pac sensor [K03406]
Sbal175_1283: methyl-accepting chemotaxis sensory transducer [K03406]
Sbal175_1371: methyl-accepting chemotaxis sensory transducer [K03406]
Sbal175_1620: methyl-accepting chemotaxis sensory transducer [K03406]
Sbal175_1626: methyl-accepting chemotaxis sensory transducer [K03406]
Sbal175_2021: methyl-accepting chemotaxis sensory transducer with Cache sensor [K03406]
Sbal175_2027: methyl-accepting chemotaxis sensory transducer with Cache sensor [K03406]
Sbal175_2156: methyl-accepting chemotaxis sensory transducer [K03406]
Sbal175_2162: methyl-accepting chemotaxis sensory transducer with Pas/Pac sensor [K03406]
Sbal175_2482: methyl-accepting chemotaxis sensory transducer [K03406]
Sbal175_2588: methyl-accepting chemotaxis sensory transducer with Cache sensor [K03406]
Sbal175_3037: methyl-accepting chemotaxis sensory transducer [K03406]
Sbal175_3140: methyl-accepting chemotaxis sensory transducer [K03406]
Sbal175_3189: methyl-accepting chemotaxis sensory transducer [K03406]
Sbal175_3249: methyl-accepting chemotaxis sensory transducer [K03406]
Sbal175_3291: methyl-accepting chemotaxis sensory transducer [K03406]
Sbal175_3327: methyl-accepting chemotaxis sensory transducer [K03406]
Sbal175_3359: methyl-accepting chemotaxis sensory transducer [K03406]
Sbal175_3386: methyl-accepting chemotaxis sensory transducer with Cache sensor [K03406]
Sbal175_3400: methyl-accepting chemotaxis sensory transducer with Cache sensor [K03406]
Sbal175_3484: methyl-accepting chemotaxis sensory transducer [K03406]
Sbal175_3534: methyl-accepting chemotaxis sensory transducer [K03406]
Sbal175_3580: methyl-accepting chemotaxis sensory transducer with Cache sensor [K03406]
Sbal175_3658: methyl-accepting chemotaxis sensory transducer with Pas/Pac sensor [K03406]
Sbal175_3969: methyl-accepting chemotaxis sensory transducer with Cache sensor [K03406]
Sbal175_3977: methyl-accepting chemotaxis sensory transducer [K03406]
Sbal175_4052: methyl-accepting chemotaxis sensory transducer with Cache sensor [K03406]
Sbal175_4053: methyl-accepting chemotaxis sensory transducer with Cache sensor [K03406]
Sbal175_4086: methyl-accepting chemotaxis sensory transducer [K03406]
Sbal175_4162: methyl-accepting chemotaxis sensory transducer [K03406]
Sbal175_1265: methyl-accepting chemotaxis sensory transducer with Pas/Pac sensor [K03776]
Sbal175_3045: methyl-accepting chemotaxis sensory transducer with Pas/Pac sensor [K03776]
Sbal175_3703: methyl-accepting chemotaxis sensory transducer with Pas/Pac sensor [K03776]
Sbal175_1450: CheA signal transduction histidine kinase [K03407; EC 2.7.13.3]
Sbal175_2160: CheA signal transduction histidine kinase [K03407; EC 2.7.13.3]
Sbal175_1454: CheW domain protein [K03408]
Sbal175_1455: CheW protein [K03408]
Sbal175_2161: CheW protein [K03408]
Sbal175_1448: response regulator receiver protein [K03413]
Sbal175_2159: response regulator receiver protein [K03413]
Sbal175_3738: response regulator receiver protein [K03413]
Sbal175_1449: chemotaxis phosphatase, CheZ [K03414]
Sbal175_0803: CheC domain protein [K03409]
Sbal175_1451: response regulator receiver modulated CheB methylesterase [K03412; EC 3.1.1.61, 3.5.1.44]
Sbal175_2165: response regulator receiver modulated CheB methylesterase [K03412; EC 3.1.1.61, 3.5.1.44]
Sbal175_1173: response regulator receiver modulated CheW protein [K03415]
Sbal175_1407: response regulator receiver modulated CheW protein [K03415]
Sbal175_1555: response regulator receiver modulated CheW protein [K03415]
Sbal175_1736: response regulator receiver modulated CheW protein [K03415]
Sbal175_2164: CheD [K03411; EC 3.5.1.44]
Sbal175_1408: MCP methyltransferase, CheR-type [K00575; EC 2.1.1.80]
Sbal175_2163: MCP methyltransferase, CheR-type [K00575; EC 2.1.1.80]
Sbal175_0432: flagellar motor switch protein FliG [K02410]
Sbal175_1431: flagellar motor switch protein FliG [K02410]
Sbal175_1437: flagellar motor switch protein FliM [K02416]
Sbal175_0427: flagellar motor switch protein FliN [K02417]
Sbal175_1438: flagellar motor switch protein FliN [K02417]
Sbal175_0461: flagellar motor stator protein MotA [K02556]
Sbal175_2977: MotA/TolQ/ExbB proton channel [K02556]
Sbal175_0462: OmpA/MotB domain protein [K02557]
Sbal175_2976: OmpA/MotB domain protein [K02557]
